# 2-Oxocarboxylic acid metabolism - Candidatus Mycobacterium methanotrophicum
KEGG pathway mmeh01210
Organism: Candidatus Mycobacterium methanotrophicum (Prokaryotes > Bacteria > Actinomycetota > Mycobacterium)
Projected from a reference pathway through KEGG orthologs, so not all of it need apply to this organism.
Only part of this genome's gene assignments is listed here.
Class: Pathway map

2-Oxocarboxylic acids, also called 2-oxo acids and alpha-keto acids, are the most elementary set of metabolites that includes pyruvate (2-oxopropanoate), 2-oxobutanoate, oxaloacetate (2-oxosuccinate) and 2-oxoglutarate. This diagram illustrates the architecture of chain extension and modification reaction modules for 2-oxocarboxylic acids. The chain extension module RM001 is a tricarboxylic pathway where acetyl-CoA derived carbon is used to extend the chain length by one. The chain modification modules RM002 (including RM032) and RM033, together with a reductive amination step (RC00006 or RC00036), generate basic and branched-chain amino acids, respectively. The modification module RM030 is used in the biosynthesis of glucosinolates, a class of plant secondary metabolites, for conversion to oxime followed by addition of thio-glucose moiety. Furthermore, the chain extension from 2-oxoadipate to 2-oxosuberate is followed by coenzyme B biosynthesis in methonogenic archaea.

Valine/isoleucine biosynthesis, pyruvate => valine / 2-oxobutanoate => isoleucine (module M00019, complete in this genome):
1. Pyruvate => (S)-2-Acetolactate. (S)-2-Acetolactate + CO2 <=> 2 Pyruvate (R00226, EC 2.2.1.6). Catalysed by acetolactate synthase I/II/III large subunit: M5I08_05365, M5I08_05925, M5I08_21480, M5I08_23270; acetolactate synthase I/III small subunit: ilvN (M5I08_05370).
2. (S)-2-Acetolactate <=> 3-Hydroxy-3-methyl-2-oxobutanoic acid (R05071, EC 1.1.1.86). Catalysed by ketol-acid reductoisomerase: ilvC (M5I08_05375).
3. 3-Hydroxy-3-methyl-2-oxobutanoic acid => (R)-2,3-Dihydroxy-3-methylbutanoate. (R)-2,3-Dihydroxy-3-methylbutanoate + NADP+ <=> 3-Hydroxy-3-methyl-2-oxobutanoic acid + NADPH + H+ (R04440, EC 1.1.1.86). Catalysed by ketol-acid reductoisomerase: ilvC.
- Alternative to steps 2-3: (S)-2-Acetolactate => (R)-2,3-Dihydroxy-3-methylbutanoate. (R)-2,3-Dihydroxy-3-methylbutanoate + NADP+ <=> (S)-2-Acetolactate + NADPH + H+ (R04439, EC 1.1.1.86). Catalysed by ketol-acid reductoisomerase: ilvC.
4. (R)-2,3-Dihydroxy-3-methylbutanoate => 3-Methyl-2-oxobutanoic acid. (R)-2,3-Dihydroxy-3-methylbutanoate <=> 3-Methyl-2-oxobutanoic acid + H2O (R04441, EC 4.2.1.9). Catalysed by dihydroxy-acid dehydratase: ilvD (M5I08_23490).
5. 3-Methyl-2-oxobutanoic acid <=> L-Valine. L-Valine + 2-Oxoglutarate <=> 3-Methyl-2-oxobutanoic acid + L-Glutamate (R01214, EC 2.6.1.42). Catalysed by branched-chain amino acid aminotransferase: M5I08_14000.
6. New starting compound: 2-Oxobutanoate => (S)-2-Aceto-2-hydroxybutanoate. Pyruvate + 2-Oxobutanoate <=> (S)-2-Aceto-2-hydroxybutanoate + CO2 (R08648, EC 2.2.1.6). Catalysed by acetolactate synthase I/II/III large subunit: M5I08_05365, M5I08_05925, M5I08_21480, M5I08_23270; acetolactate synthase I/III small subunit: ilvN.
7. (S)-2-Aceto-2-hydroxybutanoate <=> (R)-3-Hydroxy-3-methyl-2-oxopentanoate (R05069, EC 1.1.1.86). Catalysed by ketol-acid reductoisomerase: ilvC.
8. (R)-3-Hydroxy-3-methyl-2-oxopentanoate => (R)-2,3-Dihydroxy-3-methylpentanoate. (R)-2,3-Dihydroxy-3-methylpentanoate + NADP+ <=> (R)-3-Hydroxy-3-methyl-2-oxopentanoate + NADPH + H+ (R05068, EC 1.1.1.86). Catalysed by ketol-acid reductoisomerase: ilvC.
9. (R)-2,3-Dihydroxy-3-methylpentanoate => (S)-3-Methyl-2-oxopentanoic acid. (R)-2,3-Dihydroxy-3-methylpentanoate <=> (S)-3-Methyl-2-oxopentanoic acid + H2O (R05070, EC 4.2.1.9). Catalysed by dihydroxy-acid dehydratase: ilvD.
10. (S)-3-Methyl-2-oxopentanoic acid <=> L-Isoleucine. L-Isoleucine + 2-Oxoglutarate <=> (S)-3-Methyl-2-oxopentanoic acid + L-Glutamate (R02199, EC 2.6.1.42). Catalysed by branched-chain amino acid aminotransferase: M5I08_14000.

Ornithine biosynthesis, glutamate => ornithine (module M00028, complete in this genome):
1. L-Glutamate => N-Acetyl-L-glutamate. Acetyl-CoA + L-Glutamate <=> CoA + N-Acetyl-L-glutamate (R00259, EC 2.3.1.1). Catalysed by glutamate N-acetyltransferase / amino-acid N-acetyltransferase: argJ (M5I08_09980); N-acetylglutamate synthase: M5I08_06080.
2. N-Acetyl-L-glutamate => N-Acetyl-L-glutamate 5-phosphate. ATP + N-Acetyl-L-glutamate <=> ADP + N-Acetyl-L-glutamate 5-phosphate (R02649, EC 2.7.2.8). Catalysed by acetylglutamate kinase: argB (M5I08_09985).
3. N-Acetyl-L-glutamate 5-phosphate => N-Acetyl-L-glutamate 5-semialdehyde. N-Acetyl-L-glutamate 5-semialdehyde + Orthophosphate + NADP+ <=> N-Acetyl-L-glutamate 5-phosphate + NADPH + H+ (R03443, EC 1.2.1.38). Catalysed by N-acetyl-gamma-glutamyl-phosphate reductase: argC (M5I08_09975).
4. N-Acetyl-L-glutamate 5-semialdehyde => N-Acetylornithine. N-Acetylornithine + 2-Oxoglutarate <=> N-Acetyl-L-glutamate 5-semialdehyde + L-Glutamate (R02283, EC 2.6.1.11). Catalysed by acetylornithine/N-succinyldiaminopimelate aminotransferase: M5I08_09990.
5. N-Acetylornithine => L-Ornithine. N-Acetylornithine + L-Glutamate <=> L-Ornithine + N-Acetyl-L-glutamate (R02282, EC 2.3.1.35). Catalysed by glutamate N-acetyltransferase / amino-acid N-acetyltransferase: argJ.

Citrate cycle, first carbon oxidation, oxaloacetate => 2-oxoglutarate (module M00010, complete in this genome):
1. Oxaloacetate + Acetyl-CoA => Citrate. Citrate + CoA <=> Acetyl-CoA + H2O + Oxaloacetate (R00351, EC 2.3.3.1). Catalysed by citrate synthase: M5I08_02260.
2. Citrate => Isocitrate. Reaction R01325 then R01900 or R01324.
3. Isocitrate => 2-Oxoglutarate. Isocitrate + NADP+ <=> Oxalosuccinate + NADPH + H+ (R01899, EC 1.1.1.42). Catalysed by isocitrate dehydrogenase: M5I08_08645. Then: Oxalosuccinate <=> 2-Oxoglutarate + CO2 (R00268, EC 1.1.1.42). Catalysed by isocitrate dehydrogenase: M5I08_08645. Alternatively: Isocitrate + NADP+ <=> 2-Oxoglutarate + CO2 + NADPH + H+ (R00267, EC 1.1.1.42). Catalysed by isocitrate dehydrogenase: M5I08_08645.

Leucine biosynthesis, 2-oxoisovalerate => 2-oxoisocaproate (module M00432, complete in this genome):
1. 3-Methyl-2-oxobutanoic acid + Acetyl-CoA => alpha-Isopropylmalate. alpha-Isopropylmalate + CoA <=> Acetyl-CoA + 3-Methyl-2-oxobutanoic acid + H2O (R01213, EC 2.3.3.13). Catalysed by 2-isopropylmalate synthase: leuA (M5I08_01120).
2. alpha-Isopropylmalate => (2R,3S)-3-Isopropylmalate. alpha-Isopropylmalate <=> 2-Isopropylmaleate + H2O (R03968, EC 4.2.1.33). Catalysed by 3-isopropylmalate/(R)-2-methylmalate dehydratase large subunit: leuC (M5I08_05430); 3-isopropylmalate/(R)-2-methylmalate dehydratase small subunit: leuD (M5I08_05435). Then: (2R,3S)-3-Isopropylmalate <=> 2-Isopropylmaleate + H2O (R04001, EC 4.2.1.33). Catalysed by 3-isopropylmalate/(R)-2-methylmalate dehydratase large subunit: leuC; 3-isopropylmalate/(R)-2-methylmalate dehydratase small subunit: leuD.
3. (2R,3S)-3-Isopropylmalate => 4-Methyl-2-oxopentanoate. (2R,3S)-3-Isopropylmalate + NAD+ <=> (2S)-2-Isopropyl-3-oxosuccinate + NADH + H+ (R04426, EC 1.1.1.85). Catalysed by 3-isopropylmalate dehydrogenase: M5I08_05390. Then: 4-Methyl-2-oxopentanoate + CO2 <=> (2S)-2-Isopropyl-3-oxosuccinate (R01652). Non-enzymatic.

Pyruvate oxidation, pyruvate => acetyl-CoA (module M00307, complete in this genome):
1. Pyruvate + Thiamin diphosphate => 2-(alpha-Hydroxyethyl)thiamine diphosphate. Pyruvate + Thiamin diphosphate <=> 2-(alpha-Hydroxyethyl)thiamine diphosphate + CO2 (R00014, EC 1.2.4.1, 2.2.1.6). Catalysed by pyruvate dehydrogenase E1 component: aceE (M5I08_12065); acetolactate synthase I/II/III large subunit: M5I08_05365, M5I08_05925, M5I08_21480, M5I08_23270; acetolactate synthase I/III small subunit: ilvN.
2. 2-(alpha-Hydroxyethyl)thiamine diphosphate + Enzyme N6-(lipoyl)lysine <=> [Dihydrolipoyllysine-residue acetyltransferase] S-acetyldihydrolipoyllysine + Thiamin diphosphate (R03270, EC 1.2.4.1). Catalysed by pyruvate dehydrogenase E1 component: aceE.
3. [Dihydrolipoyllysine-residue acetyltransferase] S-acetyldihydrolipoyllysine => Acetyl-CoA + Enzyme N6-(dihydrolipoyl)lysine. Acetyl-CoA + Enzyme N6-(dihydrolipoyl)lysine <=> CoA + [Dihydrolipoyllysine-residue acetyltransferase] S-acetyldihydrolipoyllysine (R02569, EC 2.3.1.12). Catalysed by pyruvate dehydrogenase E2 component (dihydrolipoyllysine-residue acetyltransferase): sucB (M5I08_14055).
- Alternative to steps 1-3: Pyruvate => Acetyl-CoA. Pyruvate + CoA + NAD+ <=> Acetyl-CoA + CO2 + NADH + H+ (R00209, EC 1.2.1.104). Catalysed by pyruvate dehydrogenase E1 component: aceE; pyruvate dehydrogenase E2 component (dihydrolipoyllysine-residue acetyltransferase): sucB. Alternatively: 2 Reduced ferredoxin + Acetyl-CoA + CO2 + 2 H+ <=> 2 Oxidized ferredoxin + Pyruvate + CoA (R01196, EC 1.2.7.1, 1.2.7.11). Catalysed by 2-oxoglutarate/2-oxoacid ferredoxin oxidoreductase subunit alpha: M5I08_11125; 2-oxoglutarate/2-oxoacid ferredoxin oxidoreductase subunit beta: M5I08_11130; pyruvate-ferredoxin/flavodoxin oxidoreductase: nifJ (M5I08_10370). Alternatively: Pyruvate + CoA + Oxidized flavodoxin <=> Acetyl-CoA + CO2 + Reduced flavodoxin (R10866, EC 1.2.8.1). Catalysed by pyruvate-ferredoxin/flavodoxin oxidoreductase: nifJ.
4. Enzyme N6-(dihydrolipoyl)lysine => Enzyme N6-(lipoyl)lysine. Reaction R07618.

Isoleucine biosynthesis, pyruvate => 2-oxobutanoate (module M00535, partly present):
1. Pyruvate => (R)-2-Methylmalate. Reaction R07399.
2. (R)-2-Methylmalate => 2-Methylmaleate. (R)-2-Methylmalate <=> 2-Methylmaleate + H2O (R03896, EC 4.2.1.35). Catalysed by 3-isopropylmalate/(R)-2-methylmalate dehydratase large subunit: leuC; 3-isopropylmalate/(R)-2-methylmalate dehydratase small subunit: leuD.
3. 2-Methylmaleate => D-erythro-3-Methylmalate. 2-Methylmaleate + H2O <=> D-erythro-3-Methylmalate (R03898, EC 4.2.1.35). Catalysed by 3-isopropylmalate/(R)-2-methylmalate dehydratase large subunit: leuC; 3-isopropylmalate/(R)-2-methylmalate dehydratase small subunit: leuD.
4. D-erythro-3-Methylmalate => 2-Oxobutanoate. 2-Oxobutanoate + CO2 + NADH + H+ <=> D-erythro-3-Methylmalate + NAD+ (R00994, EC 1.1.1.85). Catalysed by 3-isopropylmalate dehydrogenase: M5I08_05390.

Further reactions:
- 4-Phospho-L-aspartate => L-Aspartate 4-semialdehyde. L-Aspartate 4-semialdehyde + Orthophosphate + NADP+ <=> 4-Phospho-L-aspartate + NADPH + H+ (R02291, EC 1.2.1.11). Catalysed by aspartate-semialdehyde dehydrogenase: M5I08_01135.
- 2-Oxoglutarate <=> L-Glutamate. L-Alanine + 2-Oxoglutarate <=> Pyruvate + L-Glutamate (R00258, EC 2.6.1.2). Catalysed by alanine-synthesizing transaminase: M5I08_22745.
- 2-Oxoglutarate => Succinyl-CoA. 2 Reduced ferredoxin + Succinyl-CoA + CO2 + 2 H+ <=> 2 Oxidized ferredoxin + 2-Oxoglutarate + CoA (R01197, EC 1.2.7.11, 1.2.7.3). Catalysed by 2-oxoglutarate/2-oxoacid ferredoxin oxidoreductase subunit alpha: M5I08_11125; 2-oxoglutarate/2-oxoacid ferredoxin oxidoreductase subunit beta: M5I08_11130.
- 3-Methyl-2-oxobutanoic acid => 2-Methylpropanoyl-CoA. 3-Methyl-2-oxobutanoic acid + CoA + NAD+ <=> 2-Methylpropanoyl-CoA + CO2 + NADH + H+ (R01210, EC 1.2.1.25). Catalysed by 2-oxoisovalerate dehydrogenase E1 component subunit alpha: pdhA (M5I08_10950); 2-oxoisovalerate dehydrogenase E1 component subunit beta: bkdB (M5I08_10955).
- 2-Oxobutanoate <=> (S)-2-Aminobutanoate. (S)-2-Aminobutanoate + 2-Oxoglutarate <=> 2-Oxobutanoate + L-Glutamate (R10991, EC 2.6.1.42). Catalysed by branched-chain amino acid aminotransferase: M5I08_14000.
- (S)-3-Methyl-2-oxopentanoic acid => (S)-2-Methylbutanoyl-CoA. (S)-3-Methyl-2-oxopentanoic acid + CoA + NAD+ <=> (S)-2-Methylbutanoyl-CoA + CO2 + NADH + H+ (R03171, EC 1.2.1.25). Catalysed by 2-oxoisovalerate dehydrogenase E1 component subunit alpha: pdhA; 2-oxoisovalerate dehydrogenase E1 component subunit beta: bkdB.
- alpha-Isopropylmalate => (2R,3S)-3-Isopropylmalate. (2R,3S)-3-Isopropylmalate <=> alpha-Isopropylmalate (R10170, EC 4.2.1.33). Catalysed by 3-isopropylmalate/(R)-2-methylmalate dehydratase large subunit: leuC; 3-isopropylmalate/(R)-2-methylmalate dehydratase small subunit: leuD.
- (2R,3S)-3-Isopropylmalate => 4-Methyl-2-oxopentanoate. (2R,3S)-3-Isopropylmalate + NAD+ <=> 4-Methyl-2-oxopentanoate + CO2 + NADH + H+ (R10052, EC 1.1.1.85). Catalysed by 3-isopropylmalate dehydrogenase: M5I08_05390.
- 4-Methyl-2-oxopentanoate <=> L-Leucine. L-Leucine + 2-Oxoglutarate <=> 4-Methyl-2-oxopentanoate + L-Glutamate (R01090, EC 2.6.1.42). Catalysed by branched-chain amino acid aminotransferase: M5I08_14000.
- 4-Methyl-2-oxopentanoate => 3-Methylbutanoyl-CoA. 4-Methyl-2-oxopentanoate + CoA + NAD+ <=> 3-Methylbutanoyl-CoA + CO2 + NADH + H+ (R01651, EC 1.2.1.25). Catalysed by 2-oxoisovalerate dehydrogenase E1 component subunit alpha: pdhA; 2-oxoisovalerate dehydrogenase E1 component subunit beta: bkdB.
- 2-(2'-Methylthio)ethylmalic acid <=> 3-(2'-Methylthio)ethylmalic acid (R08620, EC 4.2.1.170). Catalysed by 3-isopropylmalate/(R)-2-methylmalate dehydratase large subunit: leuC.
- Links 2-Oxo-5-methylthiopentanoic acid and Homomethionine. 2-Oxo-5-methylthiopentanoic acid + L-Amino acid <=> Homomethionine + 2-Oxo acid (R08622, EC 2.6.1.-). Catalysed by branched-chain amino acid aminotransferase: M5I08_14000.
- 2-(3'-Methylthio)propylmalic acid <=> 3-(3'-Methylthio)propylmalic acid (R08624, EC 4.2.1.170). Catalysed by 3-isopropylmalate/(R)-2-methylmalate dehydratase large subunit: leuC.
- Links 2-Oxo-6-methylthiohexanoic acid and Dihomomethionine. 2-Oxo-6-methylthiohexanoic acid + L-Amino acid <=> Dihomomethionine + 2-Oxo acid (R08626, EC 2.6.1.-). Catalysed by branched-chain amino acid aminotransferase: M5I08_14000.
- 2-(4'-Methylthio)butylmalic acid <=> 3-(4'-Methylthio)butylmalic acid (R08628, EC 4.2.1.170). Catalysed by 3-isopropylmalate/(R)-2-methylmalate dehydratase large subunit: leuC.
- 2-(5'-Methylthio)pentylmalic acid <=> 3-(5'-Methylthio)pentylmalic acid (R08634, EC 4.2.1.170). Catalysed by 3-isopropylmalate/(R)-2-methylmalate dehydratase large subunit: leuC.
- 2-(6'-Methylthio)hexylmalic acid <=> 3-(6'-Methylthio)hexylmalic acid (R08641, EC 4.2.1.170). Catalysed by 3-isopropylmalate/(R)-2-methylmalate dehydratase large subunit: leuC.
- 2-(7'-Methylthio)heptylmalic acid <=> 3-(7'-Methylthio)heptylmalic acid (R08645, EC 4.2.1.170). Catalysed by 3-isopropylmalate/(R)-2-methylmalate dehydratase large subunit: leuC.

Modules complete in this genome:
- Valine/isoleucine biosynthesis, pyruvate => valine / 2-oxobutanoate => isoleucine (M00019)
- Ornithine biosynthesis, glutamate => ornithine (M00028)
- Citrate cycle, first carbon oxidation, oxaloacetate => 2-oxoglutarate (M00010)
- Citrate cycle, second carbon oxidation, 2-oxoglutarate => oxaloacetate (M00011)
- Leucine biosynthesis, 2-oxoisovalerate => 2-oxoisocaproate (M00432)
- Pyruvate oxidation, pyruvate => acetyl-CoA (M00307)

Related pathways:
- Citrate cycle (TCA cycle); Arginine biosynthesis; Alanine, aspartate and glutamate metabolism; Glycine, serine and threonine metabolism; Cysteine and methionine metabolism; Valine, leucine and isoleucine biosynthesis; Lysine biosynthesis; Lysine degradation; Pyruvate metabolism; Propanoate metabolism; Methane metabolism
